Glutathione metabolism - Mesorhizobium sp. M9A.F.Ca.ET.002.03.1.2
KEGG pathway mesm00480
Organism: Mesorhizobium sp. M9A.F.Ca.ET.002.03.1.2 (Prokaryotes > Bacteria > Alphaproteobacteria > Mesorhizobium)
Projected from a reference pathway through KEGG orthologs, so not all of it need apply to this organism.
Class: Metabolism > Metabolism of other amino acids

## Glutathione biosynthesis, glutamate => glutathione (module M00118, complete in this genome)
1) L-Glutamate => gamma-L-Glutamyl-L-cysteine. ATP + L-Glutamate + L-Cysteine <=> ADP + Orthophosphate + gamma-L-Glutamyl-L-cysteine (R00894, EC 6.3.2.2). Catalysed by glutamate---cysteine ligase: EJ066_30825.
2) gamma-L-Glutamyl-L-cysteine => Glutathione. ATP + gamma-L-Glutamyl-L-cysteine + Glycine <=> ADP + Orthophosphate + Glutathione (R00497, EC 6.3.2.3). Catalysed by glutathione synthase: EJ066_00625, EJ066_07755.

## Further reactions
5-Oxoproline => L-Glutamate. ATP + 5-Oxoproline + 2 H2O <=> ADP + Orthophosphate + L-Glutamate (R00251, EC 3.5.2.9). Catalysed by 5-oxoprolinase (ATP-hydrolysing): EJ066_26850; 5-oxoprolinase (ATP-hydrolysing) subunit A: pxpA (EJ066_29155).
NADPH + Glutathione disulfide => NADP+ + Glutathione. 2 Glutathione + NADP+ <=> Glutathione disulfide + NADPH + H+ (R00115, EC 1.8.1.7). Catalysed by glutathione reductase (NADPH): gor (EJ066_23595), EJ066_30350.
Glutathione => Cys-Gly + L-Glutamate. Glutathione + H2O <=> Cys-Gly + L-Glutamate (R00494, EC 3.4.19.13). Catalysed by gamma-glutamyltranspeptidase / glutathione hydrolase: ggt (EJ066_03205), ggt (EJ066_11580).
Cys-Gly => Glycine + L-Cysteine. Cys-Gly + H2O <=> L-Cysteine + Glycine (R00899, EC 3.4.11.1, 3.4.11.2). Catalysed by leucyl aminopeptidase: EJ066_11220, EJ066_19175; aminopeptidase N: EJ066_18570.
Glutathione + L-Amino acid => (5-L-Glutamyl)-L-amino acid + Cys-Gly. Glutathione + L-Amino acid <=> Cys-Gly + (5-L-Glutamyl)-L-amino acid (R01262, EC 2.3.2.2). Catalysed by gamma-glutamyltranspeptidase / glutathione hydrolase: ggt.
RX + Glutathione => R-S-Glutathione. RX + Glutathione <=> Halide + R-S-Glutathione (R03522, EC 2.5.1.18). Catalysed by glutathione S-transferase: EJ066_00465, EJ066_04440, EJ066_04615, EJ066_07395, EJ066_07470, EJ066_07555, EJ066_19260, EJ066_19590, EJ066_19700, EJ066_21170, EJ066_21240, EJ066_23445, EJ066_26350, EJ066_30450, EJ066_30695.
R-S-Glutathione => R-S-Cysteinylglycine + L-Glutamate. R-S-Glutathione + H2O <=> R-S-Cysteinylglycine + L-Glutamate (R03916, EC 2.3.2.2). Catalysed by gamma-glutamyltranspeptidase / glutathione hydrolase: ggt.
R-S-Cysteinylglycine => S-Substituted L-cysteine + Glycine. R-S-Cysteinylglycine + H2O <=> S-Substituted L-cysteine + Glycine (R04951, EC 3.4.11.1, 3.4.11.2). Catalysed by leucyl aminopeptidase: EJ066_11220, EJ066_19175; aminopeptidase N: EJ066_18570.
Glutathione <=> Cys-Gly + 5-Oxoproline (R11861, EC 4.3.2.7). Catalysed by glutathione-specific gamma-glutamylcyclotransferase: EJ066_03775, EJ066_25925, EJ066_28035.
Glutathione => Glutathione disulfide. 2 Glutathione + ROOH <=> Glutathione disulfide + H2O + ROH (R12578, EC 1.11.1.27). Catalysed by glutaredoxin/glutathione-dependent peroxiredoxin: EJ066_16540.
NADP+ => NADPH. Isocitrate + NADP+ <=> 2-Oxoglutarate + CO2 + NADPH + H+ (R00267, EC 1.1.1.42). Catalysed by isocitrate dehydrogenase: EJ066_21175.
NADP+ => NADPH. 6-Phospho-D-gluconate + NADP+ <=> D-Ribulose 5-phosphate + CO2 + NADPH + H+ (R01528, EC 1.1.1.44). Catalysed by 6-phosphogluconate dehydrogenase: gndA (EJ066_02935), gnd (EJ066_06215).
NADP+ => NADPH. beta-D-Glucose 6-phosphate + NADP+ <=> D-Glucono-1,5-lactone 6-phosphate + NADPH + H+ (R02736, EC 1.1.1.363, 1.1.1.49). Catalysed by glucose-6-phosphate 1-dehydrogenase: zwf (EJ066_06220), zwf (EJ066_31020).
L-Ornithine => Putrescine. L-Ornithine <=> Putrescine + CO2 (R00670, EC 4.1.1.17). Catalysed by ornithine decarboxylase: EJ066_02020, EJ066_26890.

## Modules complete in this genome
Glutathione biosynthesis, glutamate => glutathione (M00118)
